Beta-alanine metabolism in Acinetobacter baumannii NIPH 1362
Subsystem of AGORA2 Acinetobacter baumannii NIPH 1362, a genome-scale metabolic model of Acinetobacter baumannii NIPH 1362, version 2.01. It holds 5 reactions and 11 genes.

reaction | equation | compartment | EC | gene rule | PMID
ABUTD: Aminobutyraldehyde Dehydrogenase | 4-Aminobutanal + Water + Nicotinamide adenine dinucleotide -> 4-Aminobutanoate + 2 proton + Nicotinamide adenine dinucleotide - reduced | cytosol | 1.2.1.-, 1.2.1.19, 1.2.1.3 | (F982_RS16715 or F982_RS12320 or F982_RS07770 or F982_RS05680 or F982_RS14395 or F982_RS05915 or F982_RS09525 or F982_RS13380) or F982_RS13405 | -
ABUTR: 4-Aminobutyraldehyde:nad[c]+ oxidoreductase | 4-Aminobutanal + Water + Nicotinamide adenine dinucleotide phosphate <-> 4-Aminobutanoate + 2 proton + Nicotinamide adenine dinucleotide phosphate - reduced | cytosol | 1.2.1.3 | F982_RS16715 or F982_RS07770 or F982_RS12320 or F982_RS05680 or F982_RS13380 or F982_RS09525 or F982_RS05915 or F982_RS14395 | -
ASP1DC: Aspartate 1-Decarboxylase | L-aspartate + proton -> beta-alanine + Carbon dioxide | cytosol | 4.1.1.11, 4.1.1.15 | 1217642.3.2152.peg | -
APATr: B-alanine-pyruvate aminotransferase | beta-alanine + Pyruvate <-> L-alanine + 3-oxopropanoate | cytosol | 2.6.1.18 | F982_RS07095 | -
BAMPPALDOX: Beta-Aminopropion Aldehyde:NAD+ Oxidoreductase | beta-Aminopropion aldehyde + Water + Nicotinamide adenine dinucleotide -> beta-alanine + 2 proton + Nicotinamide adenine dinucleotide - reduced | cytosol | - | F982_RS14395 or F982_RS05915 or F982_RS13380 or F982_RS09525 or F982_RS16715 or F982_RS05680 or F982_RS07770 or F982_RS12320 | -

Genes: F982_RS16715, F982_RS12320, F982_RS07770, F982_RS05680, F982_RS14395, F982_RS05915, F982_RS09525, F982_RS13380, F982_RS13405, F982_RS07095, 1217642.3.2152.peg